De Novo Triacylglycerol Biosynthesis TG(20:4(5Z,8Z,11Z,14Z)/24:1(15Z)/24:1(15Z)) (SMP0092138, PW093159)

Organism: Rattus norvegicus
Category: Metabolic

Summary:
A triglyceride (TG, triacylglycerol, TAG, or triacylglyceride) is an ester derived from glycerol and three fatty acids. Triglycerides are the main constituents of body fat in humans and other animals, as well as vegetable fat. They are also present in the blood to enable the bidirectional transference of adipose fat and blood glucose from the liver, and are a major component of human skin oils (Wikipedia). De novo biosynthesis of triglycerides is also known as the phosphatidic acid pathway, and it is mainly associated with the liver and adipose tissue. All membrane-localized enzymes are coloured dark green in the image. First, dihydroxyacetone phosphate (or glycerone phosphate) from glycolysis is used by the cytosolic enzyme glycerol-3-phosphate dehydrogenase [NAD(+)] to synthesize sn-glycerol 3-phosphate. Second, the mitochondrial outer membrane enzyme glycerol-3-phosphate acyltransferase esterifies an acyl-group to the sn-1 position of sn-glycerol 3-phosphate to form 1-acyl-sn-glycerol 3-phosphate (lysophosphatidic acid or LPA). The next three steps are localized to the endoplasmic reticulum membrane. The enzyme 1-acyl-sn-glycerol-3-phosphate acyltransferase converts LPA into phosphatidic acid (1,2-diacyl-sn-glycerol 3-phosphate) by esterifying an acyl-group to the sn-2 position of the glycerol backbone. Next, magnesium-dependent phosphatidate phosphatase catalyzes the conversion of phosphatidic acid into diacylglycerol. Last, the enzyme diacylglycerol O-acyltransferase synthesizes triacylglycerol from diacylglycerol and a fatty acyl-CoA.

Proteins:
Glycerol-3-phosphate dehydrogenase [NAD(+)] (Gpd1l, D3ZAP9); Glycerol-3-phosphate acyltransferase 2, mitochondrial (Gpat2, D3ZI76); 1-acylglycerol-3-phosphate O-acyltransferase 1; Lipin 2; Diacylglycerol O-acyltransferase 1 (Dgat1, Q9ERM3)

Metabolites:
Arachidonyl-CoA; Coenzyme A; DG(20:4(5Z,8Z,11Z,14Z)/24:1(15Z)/0:0); Dihydroxyacetone phosphate; Glycerol 3-phosphate; Hydrogen Ion; LPA(20:4(5Z,8Z,11Z,14Z)/0:0); NAD; NADH; Nervonoyl-CoA; PA(20:4(5Z,8Z,11Z,14Z)/24:1(15Z)); Phosphate; TG(20:4(5Z,8Z,11Z,14Z)/24:1(15Z)/24:1(15Z)); Water

Reactions:
1. NADH + Dihydroxyacetone phosphate + Hydrogen Ion => NAD + Glycerol 3-phosphate; catalysed by Glycerol-3-phosphate dehydrogenase [NAD(+)], cytoplasmic (Gpd1l)
2. Arachidonyl-CoA + Glycerol 3-phosphate => Coenzyme A + LPA(20:4(5Z,8Z,11Z,14Z)/0:0); catalysed by Glycerol-3-phosphate acyltransferase 2, mitochondrial (Gpat2)
3. Transport: LPA(20:4(5Z,8Z,11Z,14Z)/0:0) [Mitochondrial Outer Membrane] => LPA(20:4(5Z,8Z,11Z,14Z)/0:0) [Endoplasmic Reticulum Membrane]
4. Nervonoyl-CoA + LPA(20:4(5Z,8Z,11Z,14Z)/0:0) => Coenzyme A + PA(20:4(5Z,8Z,11Z,14Z)/24:1(15Z)); catalysed by 1-acylglycerol-3-phosphate O-acyltransferase 1
5. Water + PA(20:4(5Z,8Z,11Z,14Z)/24:1(15Z)) => DG(20:4(5Z,8Z,11Z,14Z)/24:1(15Z)/0:0) + Phosphate; catalysed by Lipin 2
6. Nervonoyl-CoA + DG(20:4(5Z,8Z,11Z,14Z)/24:1(15Z)/0:0) => Coenzyme A + TG(20:4(5Z,8Z,11Z,14Z)/24:1(15Z)/24:1(15Z)); catalysed by Diacylglycerol O-acyltransferase (Dgat1)

Linked pathways:
Glycolysis via Dihydroxyacetone phosphate